One subsystem of 129 (SBRG/bigg_models), a genome-scale metabolic model of an organism or community that the file does not name: 333 reactions and 245 genes (part 1 of 2).

1. 1,2 diacylglycerol transport via flipping (periplasm to cytoplasm, n-C12:0)
   1,2-Diacyl-sn-glycerol (didodecanoyl, n-C12:0) [periplasm] -> 1,2-Diacyl-sn-glycerol (didodecanoyl, n-C12:0) [cytosol]

2. 1,2 diacylglycerol transport via flipping (periplasm to cytoplasm, n-C14:0)
   1,2-Diacyl-sn-glycerol (ditetradecanoyl, n-C14:0) [periplasm] -> 1,2-Diacyl-sn-glycerol (ditetradecanoyl, n-C14:0) [cytosol]

3. 1,2 diacylglycerol transport via flipping (periplasm to cytoplasm, n-C14:1)
   1,2-Diacyl-sn-glycerol (ditetradec-7-enoyl, n-C14:1) [periplasm] -> 1,2-Diacyl-sn-glycerol (ditetradec-7-enoyl, n-C14:1) [cytosol]

4. 1,2 diacylglycerol transport via flipping (periplasm to cytoplasm, n-C16:0)
   1,2-Diacyl-sn-glycerol (dihexadecanoyl, n-C16:0) [periplasm] -> 1,2-Diacyl-sn-glycerol (dihexadecanoyl, n-C16:0) [cytosol]

5. 1,2 diacylglycerol transport via flipping (periplasm to cytoplasm, n-C16:1)
   1,2-Diacyl-sn-glycerol (dihexadec-9-enoyl, n-C16:1) [periplasm] -> 1,2-Diacyl-sn-glycerol (dihexadec-9-enoyl, n-C16:1) [cytosol]

6. 1,2 diacylglycerol transport via flipping (periplasm to cytoplasm, n-C18:0)
   1,2-Diacyl-sn-glycerol (dioctadecanoyl, n-C18:0) [periplasm] -> 1,2-Diacyl-sn-glycerol (dioctadecanoyl, n-C18:0) [cytosol]

7. 1,2 diacylglycerol transport via flipping (periplasm to cytoplasm, n-C18:1)
   1,2-Diacyl-sn-glycerol (dioctadec-11-enoyl, n-C18:1) [periplasm] -> 1,2-Diacyl-sn-glycerol (dioctadec-11-enoyl, n-C18:1) [cytosol]

8. (R)-Propane-1,2-diol facilitated transport (periplasm)
   (R)-Propane-1,2-diol [periplasm] <-> (R)-Propane-1,2-diol [cytosol]

9. (S)-Propane-1,2-diol facilitated transport (periplasm)
   (S)-Propane-1,2-diol [periplasm] <-> (S)-Propane-1,2-diol [cytosol]

10. 1,4-alpha-D-glucan transport via ABC system (periplasm)
   H2O [cytosol] + 1,4-alpha-D-glucan [periplasm] + ATP [cytosol] -> Phosphate [cytosol] + ADP [cytosol] + H+ [cytosol] + 1,4-alpha-D-glucan [cytosol]
   Genes: EcDH1_3962 and EcDH1_3963 and EcDH1_3964 and EcDH1_3960

11. 2,3-diaminopropionate transport in via proton symport
   2,3-diaminopropionate [periplasm] + H+ [periplasm] -> 2,3-diaminopropionate [cytosol] + H+ [cytosol]

12. 2-Acyl-sn-glycero-3-phosphatidate (n-C12:0) transporter via facilitated diffusion (periplasm)
   2-dodecanoyl-sn-glycerol 3-phosphate [periplasm] -> 2-dodecanoyl-sn-glycerol 3-phosphate [cytosol]
   Genes: EcDH1_0855

13. 2-Acyl-sn-glycero-3-phosphatidate (n-C14:0) transporter via facilitated diffusion (periplasm)
   2-tetradecanoyl-sn-glycerol 3-phosphate [periplasm] -> 2-tetradecanoyl-sn-glycerol 3-phosphate [cytosol]
   Genes: EcDH1_0855

14. 2-Acyl-sn-glycero-3-phosphatidate (n-C14:1) transporter via facilitated diffusion (periplasm)
   2-tetradec-7-enoyl-sn-glycerol 3-phosphate [periplasm] -> 2-tetradec-7-enoyl-sn-glycerol 3-phosphate [cytosol]
   Genes: EcDH1_0855

15. 2-Acyl-sn-glycero-3-phosphatidate (n-C16:0) transporter via facilitated diffusion (periplasm)
   2-hexadecanoyl-sn-glycerol 3-phosphate [periplasm] -> 2-hexadecanoyl-sn-glycerol 3-phosphate [cytosol]
   Genes: EcDH1_0855

16. 2-Acyl-sn-glycero-3-phosphatidate (n-C16:1) transporter via facilitated diffusion (periplasm)
   2-hexadec-9-enoyl-sn-glycerol 3-phosphate [periplasm] -> 2-hexadec-9-enoyl-sn-glycerol 3-phosphate [cytosol]
   Genes: EcDH1_0855

17. 2-Acyl-sn-glycero-3-phosphatidate (n-C18:0) transporter via facilitated diffusion (periplasm)
   2-octadecanoyl-sn-glycerol 3-phosphate [periplasm] -> 2-octadecanoyl-sn-glycerol 3-phosphate [cytosol]
   Genes: EcDH1_0855

18. 2-Acyl-sn-glycero-3-phosphatidate (n-C18:1) transporter via facilitated diffusion (periplasm)
   2-octadec-11-enoyl-sn-glycerol 3-phosphate [periplasm] -> 2-octadec-11-enoyl-sn-glycerol 3-phosphate [cytosol]
   Genes: EcDH1_0855

19. 2-Acyl-sn-glycero-3-phosphoethanolamine (n-C12:0) transporter via facilitated diffusion (periplasm)
   2-Acyl-sn-glycero-3-phosphoethanolamine (n-C12:0) [periplasm] -> 2-Acyl-sn-glycero-3-phosphoethanolamine (n-C12:0) [cytosol]
   Genes: EcDH1_0855

20. 2-Acyl-sn-glycero-3-phosphoethanolamine (n-C14:0) transporter via facilitated diffusion (periplasm)
   2-Acyl-sn-glycero-3-phosphoethanolamine (n-C14:0) [periplasm] -> 2-Acyl-sn-glycero-3-phosphoethanolamine (n-C14:0) [cytosol]
   Genes: EcDH1_0855

21. 2-Acyl-sn-glycero-3-phosphoethanolamine (n-C14:1) transporter via facilitated diffusion (periplasm)
   2-Acyl-sn-glycero-3-phosphoethanolamine (n-C14:1) [periplasm] -> 2-Acyl-sn-glycero-3-phosphoethanolamine (n-C14:1) [cytosol]
   Genes: EcDH1_0855

22. 2-Acyl-sn-glycero-3-phosphoethanolamine (n-C16:0) transporter via facilitated diffusion (periplasm)
   2-Acyl-sn-glycero-3-phosphoethanolamine (n-C16:0) [periplasm] -> 2-Acyl-sn-glycero-3-phosphoethanolamine (n-C16:0) [cytosol]
   Genes: EcDH1_0855

23. 2-Acyl-sn-glycero-3-phosphoethanolamine (n-C16:1) transporter via facilitated diffusion (periplasm)
   2-Acyl-sn-glycero-3-phosphoethanolamine (n-C16:1) [periplasm] -> 2-Acyl-sn-glycero-3-phosphoethanolamine (n-C16:1) [cytosol]
   Genes: EcDH1_0855

24. 2-Acyl-sn-glycero-3-phosphoethanolamine (n-C18:0) transporter via facilitated diffusion (periplasm)
   2-Acyl-sn-glycero-3-phosphoethanolamine (n-C18:0) [periplasm] -> 2-Acyl-sn-glycero-3-phosphoethanolamine (n-C18:0) [cytosol]
   Genes: EcDH1_0855

25. 2-Acyl-sn-glycero-3-phosphoethanolamine (n-C18:1) transporter via facilitated diffusion (periplasm)
   2-Acyl-sn-glycero-3-phosphoethanolamine (n-C18:1) [periplasm] -> 2-Acyl-sn-glycero-3-phosphoethanolamine (n-C18:1) [cytosol]
   Genes: EcDH1_0855

26. 2-Acyl-sn-glycero-3-phosphoglycerol (n-C12:0) transporter via facilitated diffusion (periplasm)
   2-Acyl-sn-glycero-3-phosphoglycerol (n-C12:0) [periplasm] -> 2-Acyl-sn-glycero-3-phosphoglycerol (n-C12:0) [cytosol]
   Genes: EcDH1_0855

27. 2-Acyl-sn-glycero-3-phosphoglycerol (n-C14:0) transporter via facilitated diffusion (periplasm)
   2-Acyl-sn-glycero-3-phosphoglycerol (n-C14:0) [periplasm] -> 2-Acyl-sn-glycero-3-phosphoglycerol (n-C14:0) [cytosol]
   Genes: EcDH1_0855

28. 2-Acyl-sn-glycero-3-phosphoglycerol (n-C14:1) transporter via facilitated diffusion (periplasm)
   2-Acyl-sn-glycero-3-phosphoglycerol (n-C14:1) [periplasm] -> 2-Acyl-sn-glycero-3-phosphoglycerol (n-C14:1) [cytosol]
   Genes: EcDH1_0855

29. 2-Acyl-sn-glycero-3-phosphoglycerol (n-C16:0) transporter via facilitated diffusion (periplasm)
   2-Acyl-sn-glycero-3-phosphoglycerol (n-C16:0) [periplasm] -> 2-Acyl-sn-glycero-3-phosphoglycerol (n-C16:0) [cytosol]
   Genes: EcDH1_0855

30. 2-Acyl-sn-glycero-3-phosphoglycerol (n-C16:1) transporter via facilitated diffusion (periplasm)
   2-Acyl-sn-glycero-3-phosphoglycerol (n-C16:1) [periplasm] -> 2-Acyl-sn-glycero-3-phosphoglycerol (n-C16:1) [cytosol]
   Genes: EcDH1_0855

31. 2-Acyl-sn-glycero-3-phosphoglycerol (n-C18:0) transporter via facilitated diffusion (periplasm)
   2-Acyl-sn-glycero-3-phosphoglycerol (n-C18:0) [periplasm] -> 2-Acyl-sn-glycero-3-phosphoglycerol (n-C18:0) [cytosol]
   Genes: EcDH1_0855

32. 2-Acyl-sn-glycero-3-phosphoglycerol (n-C18:1) transporter via facilitated diffusion (periplasm)
   2-Acyl-sn-glycero-3-phosphoglycerol (n-C18:1) [periplasm] -> 2-Acyl-sn-glycero-3-phosphoglycerol (n-C18:1) [cytosol]
   Genes: EcDH1_0855

33. 3-hydroxypropionate transport via proton symport (periplasm)
   H+ [cytosol] + 3-Hydroxypropanoate [cytosol] -> 3-Hydroxypropanoate [periplasm] + H+ [periplasm]

34. 5-Dehydro-D-gluconate transport via proton symport, reversible (periplasm)
   H+ [periplasm] + 5-Dehydro-D-gluconate [periplasm] <-> 5-Dehydro-D-gluconate [cytosol] + H+ [cytosol]
   Genes: EcDH1_3732

35. 5-Methylthio-D-ribose transport via proton symport (periplasm)
   H+ [cytosol] + 5-Methylthio-D-ribose [cytosol] -> H+ [periplasm] + 5-Methylthio-D-ribose [periplasm]

36. Acetoacetate transport via proton symport  (periplasm)
   H+ [periplasm] + Acetoacetate [periplasm] <-> Acetoacetate [cytosol] + H+ [cytosol]
   Genes: EcDH1_1435

37. Acetaldehyde reversible transport (periplasm)
   Acetaldehyde [periplasm] <-> Acetaldehyde [cytosol]
   Genes: none (spontaneous)

38. N-Acetyl-D-glucosamine transport via PEP:Pyr PTS  (periplasm)
   N-Acetyl-D-glucosamine [periplasm] + Phosphoenolpyruvate [cytosol] -> N-Acetyl-D-glucosamine 6-phosphate [cytosol] + Pyruvate [cytosol]
   Genes: (EcDH1_1244 and EcDH1_2546 and EcDH1_1246 and EcDH1_1245) or (EcDH1_2958 and EcDH1_1246 and EcDH1_1245)

39. Pyruvate reversible transport via proton symport (periplasm)
   H+ [periplasm] + Pyruvate [periplasm] <-> Pyruvate [cytosol] + H+ [cytosol]

40. N-acetyl-D-mannosamine transport via PTS  (periplasm)
   Phosphoenolpyruvate [cytosol] + N-Acetyl-D-mannosamine [periplasm] -> N-Acetyl-D-mannosamine 6-phosphate [cytosol] + Pyruvate [cytosol]
   Genes: EcDH1_1826 and EcDH1_1825 and EcDH1_1824 and EcDH1_1246 and EcDH1_1245

41. N-acetylmuramate transport via PEP:Pyr PTS (periplasm)
   N-Acetylmuramate [periplasm] + Phosphoenolpyruvate [cytosol] -> N-acetylmuramate 6-phosphate [cytosol] + Pyruvate [cytosol]
   Genes: EcDH1_1244 and EcDH1_1232 and EcDH1_1246 and EcDH1_1245

42. N-acetylneuraminate proton symport (periplasm)
   N-Acetylneuraminate [periplasm] + H+ [periplasm] -> N-Acetylneuraminate [cytosol] + H+ [cytosol]
   Genes: EcDH1_0482

43. O-Acetyl-L-serine export via facilitated transport
   O-Acetyl-L-serine [cytosol] -> O-Acetyl-L-serine [periplasm]
   Genes: EcDH1_1090 or EcDH1_2113

44. Acetate reversible transport via proton symport (periplasm)
   H+ [periplasm] + Acetate [periplasm] <-> H+ [cytosol] + Acetate [cytosol]

45. Na+/Acetate symport (periplasm)
   Acetate [periplasm] + Sodium [periplasm] -> Sodium [cytosol] + Acetate [cytosol]
   Genes: EcDH1_3925

46. Adenine transport via proton symport (reversible) (periplasm)
   H+ [periplasm] + Adenine [periplasm] <-> H+ [cytosol] + Adenine [cytosol]
   Genes: EcDH1_0051 or EcDH1_0039

47. Adenosine transport in via proton symport (periplasm)
   H+ [periplasm] + Adenosine [periplasm] -> Adenosine [cytosol] + H+ [cytosol]
   Genes: EcDH1_0731 or EcDH1_1265

48. ADNt2rpp
   Adenosine [periplasm] + H+ [periplasm] <-> H+ [cytosol] + Adenosine [cytosol]
   Genes: EcDH1_1256

49. Adenosylcobalamin transport via ABC system (periplasm)
   H2O [cytosol] + Adenosylcobalamin [periplasm] + ATP [cytosol] -> Phosphate [cytosol] + Adenosylcobalamin [cytosol] + ADP [cytosol] + H+ [cytosol]
   Genes: EcDH1_1931 and EcDH1_1933 and EcDH1_3444

50. 2-oxoglutarate reversible transport via symport (periplasm)
   2-Oxoglutarate [periplasm] + H+ [periplasm] <-> H+ [cytosol] + 2-Oxoglutarate [cytosol]
   Genes: EcDH1_1081

51. D-alanyl-D-alanine (DalaDala) transport via ABC system (periplasm)
   D-Alanyl-D-alanine [periplasm] + H2O [cytosol] + ATP [cytosol] -> Phosphate [cytosol] + H+ [cytosol] + ADP [cytosol] + D-Alanyl-D-alanine [cytosol]
   Genes: (EcDH1_2160 and EcDH1_2161 and EcDH1_2162 and EcDH1_2163 and EcDH1_2164) or (EcDH1_0168 and EcDH1_0169 and EcDH1_0170 and EcDH1_0171 and EcDH1_0172)

52. L-alanine transport via ABC system (periplasm)
   H2O [cytosol] + L-Alanine [periplasm] + ATP [cytosol] -> Phosphate [cytosol] + H+ [cytosol] + L-Alanine [cytosol] + ADP [cytosol]
   Genes: EcDH1_0261 and EcDH1_0260 and EcDH1_0258 and EcDH1_0255 and EcDH1_0259

53. ALAt2rpp
   H+ [periplasm] + L-Alanine [periplasm] <-> L-Alanine [cytosol] + H+ [cytosol]

54. L-alanine transport in via proton symport (periplasm)
   L-Alanine [periplasm] + H+ [periplasm] -> H+ [cytosol] + L-Alanine [cytosol]
   Genes: EcDH1_3785

55. L-alanine transport in via sodium symport (periplasm)
   L-Alanine [periplasm] + Sodium [periplasm] -> Sodium [cytosol] + L-Alanine [cytosol]
   Genes: EcDH1_3589

56. Allantoin transport in via proton symport (periplasm)
   H+ [periplasm] + Allantoin [periplasm] <-> Allantoin [cytosol] + H+ [cytosol]
   Genes: EcDH1_3102

57. D-allose transport via ABC system (periplasm)
   H2O [cytosol] + ATP [cytosol] + D-Allose [periplasm] -> Phosphate [cytosol] + H+ [cytosol] + ADP [cytosol] + D-Allose [cytosol]
   Genes: EcDH1_3904 and EcDH1_3903 and EcDH1_3905

58. Aerobactin transport via ABC system (periplasm)
   H2O [cytosol] + ATP [cytosol] + Aerobactin [periplasm] -> Phosphate [cytosol] + H+ [cytosol] + ADP [cytosol] + Aerobactin [cytosol]
   Genes: EcDH1_3449 and EcDH1_3451 and EcDH1_3450

59. Arbutin transport via PEP:Pyr PTS (periplasm)
   Arbutin [periplasm] + Phosphoenolpyruvate [cytosol] -> Pyruvate [cytosol] + Arbutin 6-phosphate [cytosol]
   Genes: (EcDH1_4245 and EcDH1_1246 and EcDH1_1245) or (EcDH1_0974 and EcDH1_1246 and EcDH1_1245)

60. L-ascorbate transport via PEP:Pyr PTS (periplasm)
   L-Ascorbate [periplasm] + Phosphoenolpyruvate [cytosol] -> L-ascorbate-6-phosphate [cytosol] + Pyruvate [cytosol]
   Genes: EcDH1_1246 and EcDH1_1245 and EcDH1_3798 and EcDH1_3799 and EcDH1_3800

61. L-asparagine transport via ABC system (periplasm)
   H2O [cytosol] + ATP [cytosol] + L-Asparagine [periplasm] -> Phosphate [cytosol] + ADP [cytosol] + L-Asparagine [cytosol] + H+ [cytosol]

62. L-asparagine reversible transport via proton symport (periplasm)
   H+ [periplasm] + L-Asparagine [periplasm] <-> H+ [cytosol] + L-Asparagine [cytosol]
   Genes: EcDH1_2193

63. Arsenite efflux via ATP hydrolysis (periplasm), EC 3.6.3.16
   arsenite [cytosol] + H2O [cytosol] + ATP [cytosol] -> Phosphate [cytosol] + ADP [cytosol] + arsenite [periplasm] + H+ [cytosol]
   Genes: EcDH1_0212

64. L-aspartate transport via ABC system (periplasm), EC 3.6.3.21
   H2O [cytosol] + L-Aspartate [periplasm] + ATP [cytosol] -> Phosphate [cytosol] + L-Aspartate [cytosol] + ADP [cytosol] + H+ [cytosol]
   Genes: EcDH1_2971 and EcDH1_2972 and EcDH1_2973 and EcDH1_2974

65. ASPt2rpp
   H+ [periplasm] + L-Aspartate [periplasm] <-> H+ [cytosol] + L-Aspartate [cytosol]

66. Aspartate transport via proton symport (2 H) (periplasm)
   L-Aspartate [periplasm] + 2 H+ [periplasm] -> L-Aspartate [cytosol] + 2 H+ [cytosol]
   Genes: EcDH1_0185

67. L-asparate transport via proton symport (3 H) (periplasm)
   L-Aspartate [periplasm] + 3 H+ [periplasm] -> L-Aspartate [cytosol] + 3 H+ [cytosol]
   Genes: EcDH1_3854 or EcDH1_3869

68. L-aspartate transport in via proton symport (periplasm)
   L-Aspartate [periplasm] + H+ [periplasm] -> L-Aspartate [cytosol] + H+ [cytosol]
   Genes: EcDH1_3915

69. Beta-alanine transport in via proton symport (periplasm)
   beta-Alanine [periplasm] + H+ [periplasm] -> H+ [cytosol] + beta-Alanine [cytosol]
   Genes: EcDH1_3785

70. Biotin transport via proton symport (periplasm)
   H+ [periplasm] + Biotin [periplasm] -> H+ [cytosol] + Biotin [cytosol]

71. Butanesulfonate transport via ABC system (periplasm)
   H2O [cytosol] + ATP [cytosol] + butanesulfonate [periplasm] -> Phosphate [cytosol] + butanesulfonate [cytosol] + ADP [cytosol] + H+ [cytosol]
   Genes: (EcDH1_2707 and EcDH1_2710 and EcDH1_2709) or (EcDH1_3242 and EcDH1_3241 and EcDH1_3240)

72. Butyrate transport via proton symport, reversible (periplasm)
   Butyrate (n-C4:0) [periplasm] + H+ [periplasm] <-> H+ [cytosol] + Butyrate (n-C4:0) [cytosol]
   Genes: EcDH1_1435

73. Cobinamide transport via ABC system (uptake, periplasm), EC 3.6.3.33
   H2O [cytosol] + Cobinamide [periplasm] + ATP [cytosol] -> Phosphate [cytosol] + Cobinamide [cytosol] + ADP [cytosol] + H+ [cytosol]
   Genes: EcDH1_1931 and EcDH1_1933 and EcDH1_3444

74. Cob(1)alamin transport via ABC system (periplasm), EC 3.6.3.33
   H2O [cytosol] + Cob(I)alamin [periplasm] + ATP [cytosol] -> Phosphate [cytosol] + Cob(I)alamin [cytosol] + H+ [cytosol] + ADP [cytosol]
   Genes: EcDH1_1931 and EcDH1_1933 and EcDH1_3444

75. L-Cysteinylglycine (Cys-Gly) transport via ABC system (periplasm)
   H2O [cytosol] + Cys-Gly [periplasm] + ATP [cytosol] -> Phosphate [cytosol] + ADP [cytosol] + H+ [cytosol] + Cys-Gly [cytosol]
   Genes: EcDH1_0168 and EcDH1_0169 and EcDH1_0170 and EcDH1_0171 and EcDH1_0172

76. Choline transport via ABC system (periplasm)
   H2O [cytosol] + ATP [cytosol] + Choline [periplasm] -> Phosphate [cytosol] + Choline [cytosol] + ADP [cytosol] + H+ [cytosol]
   Genes: EcDH1_1529 and EcDH1_1528 and EcDH1_1527 and EcDH1_1526

77. Choline transport via proton symport (periplasm)
   Choline [periplasm] + H+ [periplasm] -> H+ [cytosol] + Choline [cytosol]
   Genes: EcDH1_3292 or EcDH1_1842

78. Chitobiose transport via PEP:Pyr PTS (periplasm)
   Phosphoenolpyruvate [cytosol] + N,N'-diacetylchitobiose [periplasm] -> diacetylchitobiose-6-phosphate [cytosol] + Pyruvate [cytosol]
   Genes: EcDH1_1245

79. CO2 transporter via diffusion (periplasm)
   CO2 [periplasm] <-> CO2 [cytosol]
   Genes: none (spontaneous)

80. Coprogen transport via ABC system (periplasm)
   H2O [cytosol] + ATP [cytosol] + coprogen [periplasm] -> Phosphate [cytosol] + H+ [cytosol] + ADP [cytosol] + coprogen [cytosol]
   Genes: EcDH1_3449 and EcDH1_3451 and EcDH1_3450

81. L-carnitine transport via ABC system (periplasm)
   H2O [cytosol] + ATP [cytosol] + L-Carnitine [periplasm] -> Phosphate [cytosol] + H+ [cytosol] + ADP [cytosol] + L-Carnitine [cytosol]
   Genes: EcDH1_1006 and EcDH1_1005 and EcDH1_1004

82. L-carnitine outward transport (H+ antiport)
   L-Carnitine [periplasm] + H+ [periplasm] <-> H+ [cytosol] + L-Carnitine [cytosol]
   Genes: EcDH1_3881

83. Carnitine/butyrobetaine antiporter (periplasm)
   gamma-butyrobetaine [cytosol] + L-Carnitine [periplasm] -> gamma-butyrobetaine [periplasm] + L-Carnitine [cytosol]
   Genes: EcDH1_3559

84. Cytosine transport in via proton symport (periplasm)
   Cytosine [periplasm] + H+ [periplasm] -> H+ [cytosol] + Cytosine [cytosol]
   Genes: EcDH1_3270

85. Crotonobetaine transport via ABC system (periplasm)
   H2O [cytosol] + crotonobetaine [periplasm] + ATP [cytosol] -> Phosphate [cytosol] + H+ [cytosol] + ADP [cytosol] + crotonobetaine [cytosol]
   Genes: EcDH1_1006 and EcDH1_1005 and EcDH1_1004

86. Cronobetaine outward transport (H+ antiport)
   crotonobetaine [periplasm] + H+ [periplasm] <-> crotonobetaine [cytosol] + H+ [cytosol]
   Genes: EcDH1_3881

87. Cyanate transport via proton symport (periplasm)
   H+ [periplasm] + Cyanate [periplasm] -> H+ [cytosol] + Cyanate [cytosol]
   Genes: EcDH1_3265

88. D-cysteine uptake via ABC system (periplasm)
   H2O [cytosol] + D-Cysteine [periplasm] + ATP [cytosol] -> Phosphate [cytosol] + H+ [cytosol] + ADP [cytosol] + D-Cysteine [cytosol]

89. Cytidine transport in via proton symport (periplasm)
   H+ [periplasm] + Cytidine [periplasm] -> H+ [cytosol] + Cytidine [cytosol]
   Genes: EcDH1_1265 or EcDH1_0731

90. CYTDt2rpp
   Cytidine [periplasm] + H+ [periplasm] <-> Cytidine [cytosol] + H+ [cytosol]
   Genes: EcDH1_1256

91. D-LACt2pp
   H+ [periplasm] + D-Lactate [periplasm] <-> H+ [cytosol] + D-Lactate [cytosol]
   Genes: EcDH1_0102 or EcDH1_0722

92. Deoxyadenosine transport in via proton symport (periplasm)
   Deoxyadenosine [periplasm] + H+ [periplasm] -> Deoxyadenosine [cytosol] + H+ [cytosol]
   Genes: EcDH1_0731 or EcDH1_1265

93. D-alanine transport in via proton symport (periplasm)
   H+ [periplasm] + D-Alanine [periplasm] -> D-Alanine [cytosol] + H+ [cytosol]
   Genes: EcDH1_3785

94. M-diaminopimelic acid ABC transport (periplasm)
   H2O [cytosol] + ATP [cytosol] + meso-2,6-Diaminoheptanedioate [periplasm] -> Phosphate [cytosol] + ADP [cytosol] + H+ [cytosol] + meso-2,6-Diaminoheptanedioate [cytosol]

95. Deoxycytidine transport in via proton symport (periplasm)
   H+ [periplasm] + Deoxycytidine [periplasm] -> Deoxycytidine [cytosol] + H+ [cytosol]
   Genes: EcDH1_1265 or EcDH1_0731

96. 2-dehydro-3-deoxy-D-gluconate transport via proton symport, reversible (periplasm)
   H+ [periplasm] + 2-Dehydro-3-deoxy-D-gluconate [periplasm] <-> H+ [cytosol] + 2-Dehydro-3-deoxy-D-gluconate [cytosol]
   Genes: EcDH1_4075

97. Deoxyguanosine transport in via proton symport (periplasm)
   H+ [periplasm] + Deoxyguanosine [periplasm] -> H+ [cytosol] + Deoxyguanosine [cytosol]
   Genes: EcDH1_0731

98. Dihydroxyacetone transport via facilitated diffusion (periplasm)
   Dihydroxyacetone [periplasm] <-> Dihydroxyacetone [cytosol]

99. Deoxyinosine transport in via proton symport (periplasm)
   Deoxyinosine [periplasm] + H+ [periplasm] -> Deoxyinosine [cytosol] + H+ [cytosol]
   Genes: EcDH1_0731

100. Dimethyl sulfoxide transport via diffusion (periplasm)
   Dimethyl sulfoxide [periplasm] <-> Dimethyl sulfoxide [cytosol]
   Genes: none (spontaneous)

101. D-serine transport in via proton symport (periplasm)
   H+ [periplasm] + D-Serine [periplasm] -> H+ [cytosol] + D-Serine [cytosol]
   Genes: EcDH1_3785

102. Deoxyuridine transport in via proton symport (periplasm)
   H+ [periplasm] + Deoxyuridine [periplasm] -> Deoxyuridine [cytosol] + H+ [cytosol]
   Genes: EcDH1_0731 or EcDH1_1265

103. Quinate transport (periplasm)
   Quinate [periplasm] <-> Quinate [cytosol]

104. Ethanolamine transport in via proton symport
   H+ [periplasm] + Ethanolamine [periplasm] -> Ethanolamine [cytosol] + H+ [cytosol]

105. Ethanesulfonate transport via ABC system (periplasm)
   ethanesulfonate [periplasm] + ATP [cytosol] + H2O [cytosol] -> Phosphate [cytosol] + ethanesulfonate [cytosol] + ADP [cytosol] + H+ [cytosol]
   Genes: EcDH1_2707 and EcDH1_2710 and EcDH1_2709

106. Ethanol reversible transport via diffusion (periplasm)
   Ethanol [periplasm] <-> Ethanol [cytosol]
   Genes: none (spontaneous)

107. Fructose-6-phosphate transport via phosphate antiport (periplasm)
   2 Phosphate [cytosol] + D-Fructose 6-phosphate [periplasm] -> D-Fructose 6-phosphate [cytosol] + 2 Phosphate [periplasm]
   Genes: EcDH1_0037

108. Formaldehyde transport via diffusion (periplasm)
   Formaldehyde [periplasm] <-> Formaldehyde [cytosol]
   Genes: none (spontaneous)

109. Enterochelin transport (secretion)
   Enterochelin [cytosol] + H+ [periplasm] -> H+ [cytosol] + Enterochelin [periplasm]
   Genes: EcDH1_3035

110. Fructoselysine transport via proton symport (periplasm)
   H+ [periplasm] + fructoselysine [periplasm] -> fructoselysine [cytosol] + H+ [cytosol]
   Genes: EcDH1_0342

111. D-fructuronate transport via proton symport, reversible (periplasm)
   D-Fructuronate [periplasm] + H+ [periplasm] <-> D-Fructuronate [cytosol] + H+ [cytosol]
   Genes: EcDH1_3676

112. Fructose transport via PEP:Pyr PTS (f6p generating) (periplasm)
   Phosphoenolpyruvate [cytosol] + D-Fructose [periplasm] -> D-Fructose 6-phosphate [cytosol] + Pyruvate [cytosol]
   Genes: EcDH1_1826 and EcDH1_1825 and EcDH1_1824 and EcDH1_1246 and EcDH1_1245

113. D-fructose transport via PEP:Pyr PTS (periplasm)
   Phosphoenolpyruvate [cytosol] + D-Fructose [periplasm] -> Pyruvate [cytosol] + D-Fructose 1-phosphate [cytosol]
   Genes: EcDH1_1491 and EcDH1_1489 and EcDH1_1246 and EcDH1_1245

114. L-fucose transport via proton symport (periplasm)
   H+ [periplasm] + L-Fucose [periplasm] <-> L-Fucose [cytosol] + H+ [cytosol]
   Genes: EcDH1_0887

115. Fumarate transport via proton symport (2 H) (periplasm)
   Fumarate [periplasm] + 2 H+ [periplasm] -> 2 H+ [cytosol] + Fumarate [cytosol]
   Genes: EcDH1_0185

116. Fumarate transport via proton symport (3 H) (periplasm)
   Fumarate [periplasm] + 3 H+ [periplasm] -> Fumarate [cytosol] + 3 H+ [cytosol]
   Genes: EcDH1_3854 or EcDH1_3869 or EcDH1_3004

117. Sn-glycerol-3-phosphocholine transport via ABC system (periplasm)
   H2O [cytosol] + sn-Glycero-3-phosphocholine [periplasm] + ATP [cytosol] -> Phosphate [cytosol] + H+ [cytosol] + ADP [cytosol] + sn-Glycero-3-phosphocholine [cytosol]
   Genes: EcDH1_0263 and EcDH1_0262 and EcDH1_0265 and EcDH1_0264

118. Sn-glycerol-3-phosphoethanolamine transport via ABC system (periplasm)
   H2O [cytosol] + sn-Glycero-3-phosphoethanolamine [periplasm] + ATP [cytosol] -> Phosphate [cytosol] + H+ [cytosol] + ADP [cytosol] + sn-Glycero-3-phosphoethanolamine [cytosol]
   Genes: EcDH1_0263 and EcDH1_0262 and EcDH1_0265 and EcDH1_0264

119. Sn-glycerol-3-phosphoglycerol transport via ABC system (periplasm)
   H2O [cytosol] + Glycerophosphoglycerol [periplasm] + ATP [cytosol] -> Phosphate [cytosol] + H+ [cytosol] + ADP [cytosol] + Glycerophosphoglycerol [cytosol]
   Genes: EcDH1_0263 and EcDH1_0262 and EcDH1_0265 and EcDH1_0264

120. Sn-glycerol-3-phosphoethanolamine transport via ABC system (periplasm)
   sn-Glycero-3-phospho-1-inositol [periplasm] + H2O [cytosol] + ATP [cytosol] -> Phosphate [cytosol] + ADP [cytosol] + sn-Glycero-3-phospho-1-inositol [cytosol] + H+ [cytosol]
   Genes: EcDH1_0263 and EcDH1_0262 and EcDH1_0265 and EcDH1_0264

121. Sn-glycerol-3-phosphoserine transport via ABC system (periplasm)
   H2O [cytosol] + ATP [cytosol] + Glycerophosphoserine [periplasm] -> Glycerophosphoserine [cytosol] + Phosphate [cytosol] + ADP [cytosol] + H+ [cytosol]
   Genes: EcDH1_0263 and EcDH1_0262 and EcDH1_0265 and EcDH1_0264

122. Glucose-6-phosphate transport via phosphate antiport (periplasm)
   2 Phosphate [cytosol] + D-Glucose 6-phosphate [periplasm] -> D-Glucose 6-phosphate [cytosol] + 2 Phosphate [periplasm]
   Genes: EcDH1_0037

123. L-galactonate transport via proton symport (periplasm)
   L-Galactonate [periplasm] + H+ [periplasm] -> L-Galactonate [cytosol] + H+ [cytosol]
   Genes: EcDH1_3641

124. D-galactonate transport via proton symport (periplasm)
   H+ [periplasm] + D-Galactonate [periplasm] -> H+ [cytosol] + D-Galactonate [cytosol]
   Genes: EcDH1_0012

125. D-galactarte transport via proton symport, reversible (periplasm)
   H+ [periplasm] + D-Galactarate [periplasm] <-> D-Galactarate [cytosol] + H+ [cytosol]
   Genes: EcDH1_0899 or EcDH1_0578

126. Galactitol transport via PEP:Pyr PTS (periplasm)
   Phosphoenolpyruvate [cytosol] + Galactitol [periplasm] -> Pyruvate [cytosol] + Galactitol 1-phosphate [cytosol]
   Genes: EcDH1_1563 and gatB and EcDH1_1566 and EcDH1_1246 and EcDH1_1245

127. D-galacturonate transport via proton symport, reversible (periplasm)
   H+ [periplasm] + D-Galacturonate [periplasm] <-> H+ [cytosol] + D-Galacturonate [cytosol]
   Genes: EcDH1_0608

128. D-galactose transport via ABC system (periplasm), EC 3.6.3.17
   H2O [cytosol] + D-Galactose [periplasm] + ATP [cytosol] -> Phosphate [cytosol] + D-Galactose [cytosol] + H+ [cytosol] + ADP [cytosol]
   Genes: (EcDH1_1509 and EcDH1_1508 and EcDH1_1510) or (EcDH1_3763 and EcDH1_3766 and EcDH1_3765 and EcDH1_3764)

129. D-galactose transport in via proton symport (periplasm)
   H+ [periplasm] + D-Galactose [periplasm] -> H+ [cytosol] + D-Galactose [cytosol]
   Genes: EcDH1_0752

130. D-Glucosamine 6-phosphate transport via phosphate antiport (periplasm)
   2 Phosphate [cytosol] + D-Glucosamine 6-phosphate [periplasm] -> D-Glucosamine 6-phosphate [cytosol] + 2 Phosphate [periplasm]
   Genes: EcDH1_0037

131. D-glucosamine transport via PEP:Pyr PTS (periplasm)
   Phosphoenolpyruvate [cytosol] + D-Glucosamine [periplasm] -> Pyruvate [cytosol] + D-Glucosamine 6-phosphate [cytosol]
   Genes: EcDH1_1826 and EcDH1_1825 and EcDH1_1824 and EcDH1_1246 and EcDH1_1245

132. D-gluconate transport via proton symport, reversible (periplasm)
   H+ [periplasm] + D-Gluconate [periplasm] <-> D-Gluconate [cytosol] + H+ [cytosol]
   Genes: EcDH1_3676 or EcDH1_0279 or EcDH1_0298 or EcDH1_3732

133. D-glucarate transport via proton symport, reversible (periplasm)
   H+ [periplasm] + D-Glucarate [periplasm] <-> H+ [cytosol] + D-Glucarate [cytosol]
   Genes: EcDH1_0578 or EcDH1_0899

134. D-glucuronate transport via proton symport, reversible (periplasm)
   H+ [periplasm] + D-Glucuronate [periplasm] <-> D-Glucuronate [cytosol] + H+ [cytosol]
   Genes: EcDH1_4075 or EcDH1_0608

135. D-glucose transport via ABC system (periplasm), EC 3.6.3.17
   H2O [cytosol] + ATP [cytosol] + D-Glucose [periplasm] -> Phosphate [cytosol] + H+ [cytosol] + ADP [cytosol] + D-Glucose [cytosol]
   Genes: EcDH1_1509 and EcDH1_1508 and EcDH1_1510

136. D-glucose transport via PEP:Pyr PTS (periplasm)
   Phosphoenolpyruvate [cytosol] + D-Glucose [periplasm] -> Pyruvate [cytosol] + D-Glucose 6-phosphate [cytosol]
   Genes: (EcDH1_1244 and EcDH1_2021 and EcDH1_1246 and EcDH1_1245) or (EcDH1_1244 and EcDH1_2546 and EcDH1_1246 and EcDH1_1245) or (EcDH1_1826 and EcDH1_1825 and EcDH1_1824 and EcDH1_1246 and EcDH1_1245)

137. D-glucose transport in via proton symport (periplasm)
   H+ [periplasm] + D-Glucose [periplasm] -> D-Glucose [cytosol] + H+ [cytosol]
   Genes: EcDH1_0752

138. L-glutamine transport via ABC system (periplasm), EC 3.6.3.21
   H2O [cytosol] + L-Glutamine [periplasm] + ATP [cytosol] -> Phosphate [cytosol] + L-Glutamine [cytosol] + ADP [cytosol] + H+ [cytosol]
   Genes: EcDH1_2831 and EcDH1_2832 and EcDH1_2833

139. L-glutamate transport via ABC system (periplasm), EC 3.6.3.21
   H2O [cytosol] + L-Glutamate [periplasm] + ATP [cytosol] -> Phosphate [cytosol] + H+ [cytosol] + ADP [cytosol] + L-Glutamate [cytosol]
   Genes: EcDH1_2971 and EcDH1_2972 and EcDH1_2973 and EcDH1_2974

140. 4-aminobutyrate/glutamate antiport (periplasm)
   4-Aminobutanoate [cytosol] + L-Glutamate [periplasm] <-> L-Glutamate [cytosol] + 4-Aminobutanoate [periplasm]
   Genes: EcDH1_2155

141. 4-aminobutyrate transport in via proton symport (periplasm)
   H+ [periplasm] + 4-Aminobutanoate [periplasm] -> 4-Aminobutanoate [cytosol] + H+ [cytosol]
   Genes: EcDH1_1020

142. L-glutamate transport via proton symport, reversible (periplasm)
   H+ [periplasm] + L-Glutamate [periplasm] <-> H+ [cytosol] + L-Glutamate [cytosol]
   Genes: EcDH1_3915

143. Na+/glutamate symport (periplasm)
   L-Glutamate [periplasm] + Sodium [periplasm] -> Sodium [cytosol] + L-Glutamate [cytosol]
   Genes: EcDH1_0052

144. Glyceraldehyde facilitated diffusion (periplasm)
   D-Glyceraldehyde [periplasm] <-> D-Glyceraldehyde [cytosol]
   Genes: EcDH1_4058

145. Glycine betaine transport via ABC system (periplasm)
   H2O [cytosol] + Glycine betaine [periplasm] + ATP [cytosol] -> Phosphate [cytosol] + H+ [cytosol] + ADP [cytosol] + Glycine betaine [cytosol]
   Genes: EcDH1_1529 and EcDH1_1528 and EcDH1_1527 and EcDH1_1526

146. Glycine betaine transport via proton symport (periplasm)
   H+ [periplasm] + Glycine betaine [periplasm] -> H+ [cytosol] + Glycine betaine [cytosol]
   Genes: EcDH1_1842 or EcDH1_3881

147. Sn-Glycerol 2-phosphate transport via ABC system (periplasm)
   Glycerol 2-phosphate [periplasm] + H2O [cytosol] + ATP [cytosol] -> Phosphate [cytosol] + H+ [cytosol] + ADP [cytosol] + Glycerol 2-phosphate [cytosol]
   Genes: EcDH1_0263 and EcDH1_0262 and EcDH1_0265 and EcDH1_0264

148. Sn-Glycerol 3-phosphate transport via ABC system (periplasm), EC 3.6.3.20
   H2O [cytosol] + ATP [cytosol] + Glycerol 3-phosphate [periplasm] -> Phosphate [cytosol] + ADP [cytosol] + H+ [cytosol] + Glycerol 3-phosphate [cytosol]
   Genes: EcDH1_0263 and EcDH1_0262 and EcDH1_0265 and EcDH1_0264

149. Glycerol-3-phosphate : phosphate antiporter (periplasm)
   Phosphate [cytosol] + Glycerol 3-phosphate [periplasm] -> Phosphate [periplasm] + Glycerol 3-phosphate [cytosol]
   Genes: EcDH1_1419

150. D-glycerate transport via proton symport, reversible (periplasm)
   (R)-Glycerate [periplasm] + H+ [periplasm] <-> (R)-Glycerate [cytosol] + H+ [cytosol]
   Genes: EcDH1_0899 or EcDH1_0578

151. Glycolate transport via proton symport, reversible (periplasm)
   H+ [periplasm] + Glycolate [periplasm] <-> Glycolate [cytosol] + H+ [cytosol]
   Genes: EcDH1_0102 or EcDH1_0722

152. Glycolate transport via sodium symport (periplasm)
   Glycolate [periplasm] + Sodium [periplasm] -> Sodium [cytosol] + Glycolate [cytosol]
   Genes: EcDH1_3925

153. Glycerol transport via channel (periplasm)
   Glycerol [cytosol] <-> Glycerol [periplasm]
   Genes: EcDH1_4058 (can also be spontaneous)

154. Glycine transport in via proton symport (periplasm)
   H+ [periplasm] + Glycine [periplasm] -> H+ [cytosol] + Glycine [cytosol]
   Genes: EcDH1_3785 or EcDH1_1842

155. GLYt2rpp
   H+ [periplasm] + Glycine [periplasm] <-> H+ [cytosol] + Glycine [cytosol]

156. Glycine transport in via sodium symport (periplasm)
   Sodium [periplasm] + Glycine [periplasm] -> Glycine [cytosol] + Sodium [cytosol]
   Genes: EcDH1_3589

157. Guanosine transport in via proton symport (periplasm)
   H+ [periplasm] + Guanosine [periplasm] -> Guanosine [cytosol] + H+ [cytosol]
   Genes: EcDH1_0731

158. Guanine transport in via proton symport (periplasm)
   Guanine [periplasm] + H+ [periplasm] -> H+ [cytosol] + Guanine [cytosol]
   Genes: EcDH1_0051

159. Guanine transport via diffusion (periplasm)
   Guanine [periplasm] <-> Guanine [cytosol]

160. H2O transport via diffusion (periplasm)
   H2O [periplasm] <-> H2O [cytosol]
   Genes: EcDH1_2767 (can also be spontaneous)

161. H2s transport (periplasm)
   Hydrogen sulfide [cytosol] -> Hydrogen sulfide [periplasm]
   Genes: none (spontaneous)

162. Hydrogen transport diffusion (periplasm)
   H2 [periplasm] <-> H2 [cytosol]
   Genes: none (spontaneous)

163. 3-hydroxycinnamic acid transport via proton symport, reversible (periplasm)
   3-hydroxycinnamic acid [periplasm] + H+ [periplasm] <-> H+ [cytosol] + 3-hydroxycinnamic acid [cytosol]
   Genes: EcDH1_3253

164. Hexanoate transport via proton symport, reversible (periplasm)
   H+ [periplasm] + Hexanoate (n-C6:0) [periplasm] <-> Hexanoate (n-C6:0) [cytosol] + H+ [cytosol]
   Genes: EcDH1_1435

165. L-histidine transport via ABC system (periplasm), EC 3.6.3.21
   H2O [cytosol] + ATP [cytosol] + L-Histidine [periplasm] -> Phosphate [cytosol] + ADP [cytosol] + H+ [cytosol] + L-Histidine [cytosol]
   Genes: EcDH1_1347 and EcDH1_1349 and EcDH1_1350 and EcDH1_1348

166. L-histidine reversible transport via proton symport (periplasm)
   H+ [periplasm] + L-Histidine [periplasm] <-> H+ [cytosol] + L-Histidine [cytosol]
   Genes: EcDH1_3490

167. L-homoserineserine efflux via proton symport
   L-Homoserine [cytosol] + H+ [periplasm] -> L-Homoserine [periplasm] + H+ [cytosol]
   Genes: EcDH1_2829 or EcDH1_4155

168. 3-(3-hydroxyphenyl)propionate transport via proton symport, reversible (periplasm)
   H+ [periplasm] + 3-(3-hydroxy-phenyl)propionate [periplasm] <-> 3-(3-hydroxy-phenyl)propionate [cytosol] + H+ [cytosol]
   Genes: EcDH1_3253

169. Hypoxanthine transport (periplasm)
   Hypoxanthine [periplasm] <-> Hypoxanthine [cytosol]

170. L-idonate transport via proton symport, reversible (periplasm), EC 3.6.3
   H+ [periplasm] + L-Idonate [periplasm] <-> H+ [cytosol] + L-Idonate [cytosol]
   Genes: EcDH1_3732

171. L-isoleucine transport via ABC system (periplasm)
   H2O [cytosol] + L-Isoleucine [periplasm] + ATP [cytosol] -> Phosphate [cytosol] + L-Isoleucine [cytosol] + H+ [cytosol] + ADP [cytosol]
   Genes: EcDH1_0261 and EcDH1_0260 and EcDH1_0258 and EcDH1_0255 and EcDH1_0259

172. L-isoleucine reversible transport via proton symport (periplasm)
   L-Isoleucine [periplasm] + H+ [periplasm] <-> H+ [cytosol] + L-Isoleucine [cytosol]
   Genes: EcDH1_3208

173. Indole transport via proton symport, reversible (periplasm)
   Indole [periplasm] + H+ [periplasm] <-> H+ [cytosol] + Indole [cytosol]
   Genes: EcDH1_0544

Subsystem: Transport, Inner Membrane